One subsystem of Salmonella_SEED_model (hariszaf/Salmonella-infantis-GEM), a genome-scale metabolic model of an organism or community that the file does not name: 7 reactions and 6 genes.
The model file names no subsystems; reactions are grouped by the subsystem or pathway that their identifiers have in BiGG, VMH, KEGG or MetaCyc, so a group may be only a fragment of its pathway.

- NADH + O2 + 2 H+ + ABEE ⇌ H2O + NAD + CO2 + p-Aminophenol in the cytosol_0. 4 aminobenzoate NADH oxygen oxidoreductase 1 hydroxylating decarboxylating (EC 1.14.13.27), encoded by fig|6666666.963724.peg.448.
- NADPH + O2 + 2 H+ + ABEE ⇌ H2O + NADP + CO2 + p-Aminophenol in the cytosol_0. 4 aminobenzoate NADPH oxygen oxidoreductase 1 hydroxylating decarboxylating (EC 1.14.13.27), encoded by fig|6666666.963724.peg.448.
- H2O + Benzamide → NH3 + Benzoate in the cytosol_0. Acylamide aminohydrolase (EC 3.5.1.4), encoded by fig|6666666.963724.peg.3156 or fig|6666666.963724.peg.1403.
- H2O + Dihydrophloroglucinol ⇌ H+ + 3-Hydroxy-5-oxohexanoate in the cytosol_0. rxn07622 (EC 3.7.1.-), encoded by fig|6666666.963724.peg.4520.
- H2O + DNTP ⇌ H+ + PNP + DETP in the cytosol_0. rxn03721 (EC 3.1.8.1), encoded by fig|6666666.963724.peg.3933.
- H2O + Paraoxon ⇌ H+ + PNP + Diethylphosphoric acid in the cytosol_0. rxn03837 (EC 3.1.8.1), encoded by fig|6666666.963724.peg.3933.
- H+ + 4-Hydroxybenzoate ⇌ CO2 + Phenol in the cytosol_0. 4 hydroxybenzoate carboxy lyase phenol forming (EC 4.1.1.61), encoded by fig|6666666.963724.peg.3052.

Subsystem: Aminobenzoate degradation